Folate Metabolism in an organism or community that the file does not name
Subsystem of iECABU_c1320 (pascalaldo/bigg_models_data), a genome-scale metabolic model of an organism or community that the file does not name. It holds 9 reactions and 10 genes.

reaction | equation | compartment | EC | gene rule | PMID
Glycolaldehyde dehydrogenase | Glycolaldehyde + NAD+ + H2O -> Glycolate + 2 H+ + NADH | cytosol | 1.2.1.21 | ECABU_c16500 | -
Aminomethyltransferase | 5-Formyltetrahydrofolate + H+ -> H2O + 5,10-Methenyltetrahydrofolate | cytosol | 2.1.2.10 | ECABU_c31940 | -
methenyltetrahydrofolate cyclohydrolase | 5,10-Methenyltetrahydrofolate + H2O <-> 10-Formyltetrahydrofolate + H+ | cytosol | 1.5.1.15, 3.5.4.9 | ECABU_c06100 | -
formyltetrahydrofolate deformylase | 10-Formyltetrahydrofolate + H2O -> Formate + H+ + 5,6,7,8-Tetrahydrofolate | cytosol | 3.5.1.10 | ECABU_c15130 | -
formate-tetrahydrofolate ligase | Formate + 5,6,7,8-Tetrahydrofolate + ATP -> ADP + 10-Formyltetrahydrofolate + Phosphate | cytosol | 6.3.4.3 | - | -
Glycine Cleavage System | Glycine + 5,6,7,8-Tetrahydrofolate + NAD+ -> CO2 + 5,10-Methylenetetrahydrofolate + Ammonium + NADH | cytosol | 1.4.4.2, 1.8.1.4, 2.1.2.10 | ECABU_c31850 and ECABU_c31840 and ECABU_c31860 and ECABU_c01290 | -
methylenetetrahydrofolate dehydrogenase (NADP) | 5,10-Methylenetetrahydrofolate + NADP+ <-> 5,10-Methenyltetrahydrofolate + NADPH | cytosol | 1.5.1.5 | ECABU_c06100 | -
Tetrahydrofolate aminomethyltransferase | H2O + 5,10-Methenyltetrahydrofolate -> 5-Formyltetrahydrofolate + H+ | cytosol | 2.1.2.10 | ECABU_c28520 | -
5,10-methylenetetrahydrofolate reductase (NADH) | 5,10-Methylenetetrahydrofolate + 2 H+ + NADH -> 5-Methyltetrahydrofolate + NAD+ | cytosol | 1.5.1.20 | ECABU_c44530 | -

Genes: ECABU_c31940, ECABU_c15130, ECABU_c16500, ECABU_c31850, ECABU_c31840, ECABU_c31860, ECABU_c01290, ECABU_c06100, ECABU_c44530, ECABU_c28520